Vitamin B6 metabolism in Clostridium botulinum (strain Alaska E43 / Type E3)
Subsystem of Path2Models BMID000000141657, a genome-scale metabolic model of Clostridium botulinum (strain Alaska E43 / Type E3). It holds 9 reactions and 3 genes.
The model assigns no subsystems; reactions are grouped by the KEGG pathway of their KEGG reaction, so a group may be only a fragment of its pathway. Arrows are two-way because the pipeline did not curate directions.

1. ATP:pyridoxal 5'-phosphotransferase, EC 2.7.1.35
   H(+) + pyridoxamine 5'-phosphate(1-) + ADP <=> ATP + pyridoxaminium(1+)  (intracellular)
   Genes: CLH_2950 or MetaCyc_GHKO_2941_MONOMER
   KEGG R02493

2. pyridoxamine-5'-phosphate phosphohydrolase, EC 3.1.3.74
   H2O + pyridoxamine 5'-phosphate(1-) <=> pyridoxaminium(1+) + phosphate  (intracellular)
   Genes: CLH_2950
   KEGG R02494

3. ATP:pyridoxine 5'-phosphotransferase, EC 2.7.1.-, 2.7.1.35
   H(+) + pyridoxine 5'-phosphate(2-) + ADP <=> ATP + pyridoxine  (intracellular)
   Genes: CLH_2950 or MetaCyc_GHKO_2941_MONOMER
   KEGG R01909

4. pyridoxine-5'-phosphate phosphohydrolase, EC 3.1.3.74
   H2O + pyridoxine 5'-phosphate(2-) <=> pyridoxine + phosphate  (intracellular)
   Genes: CLH_2950
   KEGG R01911

5. O-Phospho-4-hydroxy-L-threonine phospho-lyase (adding water), EC 4.2.3.1
   H2O + 4-(phosphonooxy)-L-threonine <=> 4-hydroxy-L-threonine + phosphate  (intracellular)
   Genes: CLH_2639
   KEGG R05086

6. Pyridoxamine-5'-phosphate:oxygen oxidoreductase (deaminating), EC 1.4.3.5
   H2O + pyridoxamine 5'-phosphate(1-) + dioxygen <=> NH4(+) + pyridoxal 5'-phosphate + hydrogen peroxide  (intracellular)
   KEGG R00277

7. ATP:pyridoxal 5'-phosphotransferase, EC 2.7.1.35
   H(+) + pyridoxal 5'-phosphate + ADP <=> ATP + pyridoxal  (intracellular)
   Genes: CLH_2950 or MetaCyc_GHKO_2941_MONOMER
   KEGG R00174

8. pyridoxal-5'-phosphate phosphohydrolase, EC 3.1.3.74
   pyridoxal + phosphate <=> pyridoxal 5'-phosphate + H2O  (intracellular)
   Genes: CLH_2950
   KEGG R00173

9. Pyridoxine 5-phosphate:oxygen oxidoreductase, EC 1.4.3.5
   dioxygen + pyridoxine 5'-phosphate(2-) <=> pyridoxal 5'-phosphate + hydrogen peroxide  (intracellular)
   KEGG R00278